Transport, Inner Membrane in an organism or community that the file does not name
Subsystem of NL_bin_38_pep (JianfengLiu1/Biohydrogen_GEMs_iMeta), a genome-scale metabolic model of an organism or community that the file does not name. It holds 40 reactions and 42 genes.
The model file names no subsystems; reactions are grouped by the subsystem or pathway that their identifiers have in BiGG, VMH, KEGG or MetaCyc, so a group may be only a fragment of its pathway.

- 1,3-Propanediol [periplasm] <-> 1,3-Propanediol [cytosol]. 1,3-propanediol transporter (facilitated diffusion, periplasm), no gene assigned.
- 1,4-alpha-D-glucan [periplasm] + ATP [cytosol] + H2O [cytosol] -> 1,4-alpha-D-glucan [cytosol] + ADP [cytosol] + H+ [cytosol] + Phosphate [cytosol]. 1,4-alpha-D-glucan transport via ABC system (periplasm), encoded by NL_bin_38_GM000271 or NL_bin_38_GM000529 or NL_bin_38_GM000754.
- 2,3-diaminopropionate [periplasm] + H+ [periplasm] -> 2,3-diaminopropionate [cytosol] + H+ [cytosol]. 2,3-diaminopropionate transport in via proton symport, no gene assigned.
- D-Alanyl-D-alanine [periplasm] + ATP [cytosol] + H2O [cytosol] -> ADP [cytosol] + D-Alanyl-D-alanine [cytosol] + H+ [cytosol] + Phosphate [cytosol]. D-alanyl-D-alanine (DalaDala) transport via ABC system (periplasm), encoded by NL_bin_38_GM000113 or (NL_bin_38_GM000112 and NL_bin_38_GM000113).
- Cadmium [cytosol] + H+ [periplasm] + Potassium [periplasm] -> Cadmium [periplasm] + H+ [cytosol] + Potassium [cytosol]. Cadmium (Cd+2) transport out via proton antiport (periplasm), encoded by NL_bin_38_GM000236.
- ATP [cytosol] + Cys Gly [periplasm] + H2O [cytosol] -> ADP [cytosol] + Cys Gly [cytosol] + H+ [cytosol] + Phosphate [cytosol]. L-Cysteinylglycine (Cys-Gly) transport via ABC system (periplasm), encoded by NL_bin_38_GM000113 or (NL_bin_38_GM000112 and NL_bin_38_GM000113).
- Co2+ [cytosol] + H+ [periplasm] + Potassium [periplasm] -> Co2+ [periplasm] + H+ [cytosol] + Potassium [cytosol]. Cobalt transport out via proton antiporter (periplasm), encoded by NL_bin_38_GM000236.
- ATP [cytosol] + Copper [periplasm] + H2O [cytosol] -> ADP [cytosol] + Copper [cytosol] + H+ [cytosol] + Phosphate [cytosol]. Copper transport via ABC system (periplasm) (EC 3.6.3.4), encoded by NL_bin_38_GM000328 and NL_bin_38_GM000329 and NL_bin_38_GM000330.
- D-Alanine [periplasm] + ATP [cytosol] + H2O [cytosol] -> ADP [cytosol] + D-Alanine [cytosol] + H+ [cytosol] + Phosphate [cytosol]. D-alanine transport via ABC peptide transporter, encoded by NL_bin_38_GM000159 and NL_bin_38_GM000290 and NL_bin_38_GM000654.
- Meso-2,6-Diaminoheptanedioate [periplasm] + ATP [cytosol] + H2O [cytosol] -> Meso-2,6-Diaminoheptanedioate [cytosol] + ADP [cytosol] + H+ [cytosol] + Phosphate [cytosol]. M-diaminopimelic acid ABC transport (periplasm), encoded by NL_bin_38_GM000803.
- FAD [cytosol] -> FAD [periplasm]. FAD transporter, periplasm, encoded by NL_bin_38_GM000568.
- ATP [cytosol] + Glycerophosphoglycerol [periplasm] + H2O [cytosol] -> ADP [cytosol] + Glycerophosphoglycerol [cytosol] + H+ [cytosol] + Phosphate [cytosol]. Sn-glycerol-3-phosphoglycerol transport via ABC system (periplasm), encoded by NL_bin_38_GM000754.
- D-Galacturonate [periplasm] + H+ [periplasm] -> D-Galacturonate [cytosol] + H+ [cytosol]. D-galacturonate transport via proton symport, reversible (periplasm), encoded by NL_bin_38_GM000658 and NL_bin_38_GM000660.
- ATP [cytosol] + D-Galactose [periplasm] + H2O [cytosol] -> ADP [cytosol] + D-Galactose [cytosol] + H+ [cytosol] + Phosphate [cytosol]. D-galactose transport via ABC system (periplasm) (EC 3.6.3.17), encoded by NL_bin_38_GM000055 or (NL_bin_38_GM000055 and NL_bin_38_GM000768) or (NL_bin_38_GM000055 and NL_bin_38_GM001719) or (NL_bin_38_GM001601 and NL_bin_38_GM001602) or (NL_bin_38_GM001600 and NL_bin_38_GM001601 and NL_bin_38_GM001603) or (NL_bin_38_GM001600 and NL_bin_38_GM001601 and NL_bin_38_GM001602 and NL_bin_38_GM001606).
- ATP [cytosol] + D-Glucose [periplasm] + H2O [cytosol] -> ADP [cytosol] + D-Glucose [cytosol] + H+ [cytosol] + Phosphate [cytosol]. D-glucose transport via ABC system (periplasm) (EC 3.6.3.17), encoded by NL_bin_38_GM000055 or NL_bin_38_GM000754 or (NL_bin_38_GM000055 and NL_bin_38_GM000768) or (NL_bin_38_GM000055 and NL_bin_38_GM001719).
- ATP [cytosol] + L-Glutamate [periplasm] + H2O [cytosol] -> ADP [cytosol] + L-Glutamate [cytosol] + H+ [cytosol] + Phosphate [cytosol]. L-glutamate transport via ABC system (periplasm) (EC 3.6.3.21), encoded by NL_bin_38_GM001365.
- Glycerol [cytosol] <-> Glycerol [periplasm]. Glycerol transport via channel (periplasm), spontaneous (no gene).
- ATP [cytosol] + Reduced glutathione [cytosol] + H2O [cytosol] -> ADP [cytosol] + Reduced glutathione [periplasm] + H+ [cytosol] + Phosphate [cytosol]. Glutathione export via ABC system (cytoplasm to periplasm), encoded by NL_bin_38_GM000450.
- H2O [periplasm] <-> H2O [cytosol]. H2O transport via diffusion (periplasm), encoded by NL_bin_38_GM000518 (can also be spontaneous).
- H+ [periplasm] + Lactose [cytosol] -> H+ [cytosol] + Lactose [periplasm]. Lactose transport via proton aniport (periplasm), no gene assigned.
- ATP [cytosol] + H2O [cytosol] + L-Leucine [periplasm] -> ADP [cytosol] + H+ [cytosol] + L-Leucine [cytosol] + Phosphate [cytosol]. L-leucine transport via ABC system (periplasm), encoded by (NL_bin_38_GM000159 and NL_bin_38_GM000199 and NL_bin_38_GM000291) or (NL_bin_38_GM000159 and NL_bin_38_GM000200 and NL_bin_38_GM000290) or (NL_bin_38_GM000159 and NL_bin_38_GM000290 and NL_bin_38_GM000654) or (NL_bin_38_GM000159 and NL_bin_38_GM000200 and NL_bin_38_GM000290 and NL_bin_38_GM000416) or (NL_bin_38_GM000159 and NL_bin_38_GM000200 and NL_bin_38_GM000290 and NL_bin_38_GM000654).
- Methanol [periplasm] <-> Methanol [cytosol]. Methanol reversible transport via diffusion (periplasm), spontaneous (no gene).
- H+ [periplasm] + Magnesium [periplasm] -> H+ [cytosol] + Magnesium [cytosol]. Magnesium transport in via proton symport (periplasm), encoded by NL_bin_38_GM001450.
- Manganese [cytosol] -> Manganese [periplasm]. Manganese transport in via permease (no H+), encoded by NL_bin_38_GM000089.
- H+ [periplasm] + Potassium [periplasm] + Nickel [cytosol] -> H+ [cytosol] + Potassium [cytosol] + Nickel [periplasm]. Nickel transport out via antiport (periplasm), encoded by NL_bin_38_GM000236.
- H2O [cytosol] + Diphosphate [cytosol] -> H+ [periplasm] + 2 Phosphate [cytosol]. Inorganic diphosphatase (one proton translocation) (periplasm) (EC 3.6.1.1), encoded by NL_bin_38_GM000222.
- ATP [cytosol] + H2O [cytosol] + Putrescine [periplasm] -> ADP [cytosol] + H+ [cytosol] + Phosphate [cytosol] + Putrescine [cytosol]. Putrescine transport via ABC system (periplasm) (EC 3.6.3.31), encoded by NL_bin_38_GM000271 or NL_bin_38_GM000529 or NL_bin_38_GM000876 or (NL_bin_38_GM000377 and NL_bin_38_GM000378).
- ATP [cytosol] + H2O [cytosol] + D-Ribose [periplasm] -> ADP [cytosol] + H+ [cytosol] + Phosphate [cytosol] + D-Ribose [cytosol]. D-ribose transport via ABC system (periplasm) (EC 3.6.3.17), encoded by NL_bin_38_GM000768 or (NL_bin_38_GM000695 and NL_bin_38_GM001719) or (NL_bin_38_GM000767 and NL_bin_38_GM000768) or (NL_bin_38_GM000767 and NL_bin_38_GM001719) or (NL_bin_38_GM001601 and NL_bin_38_GM001602) or (NL_bin_38_GM001600 and NL_bin_38_GM001601 and NL_bin_38_GM001603) or (NL_bin_38_GM001601 and NL_bin_38_GM001602 and NL_bin_38_GM001606) or (NL_bin_38_GM001600 and NL_bin_38_GM001601 and NL_bin_38_GM001602 and NL_bin_38_GM001603) or (NL_bin_38_GM001600 and NL_bin_38_GM001601 and NL_bin_38_GM001602 and NL_bin_38_GM001606).
- ATP [cytosol] + H2O [cytosol] + Sulfite [periplasm] -> ADP [cytosol] + H+ [cytosol] + Phosphate [cytosol] + Sulfite [cytosol]. Sulfite transport via ABC system (periplasm), encoded by NL_bin_38_GM000162.
- ATP [cytosol] + H2O [cytosol] + L-Valine [periplasm] -> ADP [cytosol] + H+ [cytosol] + Phosphate [cytosol] + L-Valine [cytosol]. L-valine transport via ABC system (periplasm), encoded by (NL_bin_38_GM000159 and NL_bin_38_GM000199 and NL_bin_38_GM000291) or (NL_bin_38_GM000159 and NL_bin_38_GM000200 and NL_bin_38_GM000290) or (NL_bin_38_GM000159 and NL_bin_38_GM000290 and NL_bin_38_GM000654) or (NL_bin_38_GM000159 and NL_bin_38_GM000200 and NL_bin_38_GM000290 and NL_bin_38_GM000416) or (NL_bin_38_GM000159 and NL_bin_38_GM000200 and NL_bin_38_GM000290 and NL_bin_38_GM000654).
- H+ [periplasm] + Potassium [periplasm] + Zinc [cytosol] -> H+ [cytosol] + Potassium [cytosol] + Zinc [periplasm]. Zinc transport out via antiport (periplasm), encoded by NL_bin_38_GM000236.
- Citrate [cytosol] + H+ [periplasm] -> Citrate [periplasm] + H+ [cytosol]. Citrate transport out via proton antiport (periplasm), no gene assigned.
- Citrate [periplasm] + Sodium [periplasm] -> Citrate [cytosol] + Sodium [cytosol]. Citrate transport via sodium symport  periplasm, encoded by NL_bin_38_GM000636.
- Citrate [periplasm] -> Citrate [cytosol]. Citrate transport periplasm, encoded by NL_bin_38_GM000636.
- ATP [cytosol] + Glycine betaine [periplasm] + H2O [cytosol] -> ADP [cytosol] + Glycine betaine [cytosol] + H+ [cytosol] + Phosphate [cytosol]. Glycine betaine transport via ABC system (periplasm), encoded by NL_bin_38_GM001502.
- Glycine betaine [cytosol] + H+ [periplasm] -> Glycine betaine [periplasm] + H+ [cytosol]. Glycine betaine transport via proton antiport (periplasm), no gene assigned.
- ATP [cytosol] + H2O [cytosol] + Spermidine [periplasm] -> ADP [cytosol] + H+ [cytosol] + Phosphate [cytosol] + Spermidine [cytosol]. Spermidine transport via ABC system (periplasm) (EC 3.6.3.31), encoded by NL_bin_38_GM000271 or NL_bin_38_GM000529 or NL_bin_38_GM000876 or (NL_bin_38_GM000377 and NL_bin_38_GM000378).
- H+ [periplasm] + Spermidine [cytosol] -> H+ [cytosol] + Spermidine [periplasm]. Spermidine transport out via proton antiport (periplasm), no gene assigned.
- ATP [cytosol] + H2O [cytosol] + L-Threonine [periplasm] -> ADP [cytosol] + H+ [cytosol] + Phosphate [cytosol] + L-Threonine [cytosol]. L-threonine transport via ABC system (periplasm), encoded by (NL_bin_38_GM000159 and NL_bin_38_GM000200 and NL_bin_38_GM000290) or (NL_bin_38_GM000159 and NL_bin_38_GM000200 and NL_bin_38_GM000290 and NL_bin_38_GM000416) or (NL_bin_38_GM000159 and NL_bin_38_GM000200 and NL_bin_38_GM000290 and NL_bin_38_GM000654).
- H+ [periplasm] + L-Threonine [cytosol] -> H+ [cytosol] + L-Threonine [periplasm]. L-threonine efflux transport via proton antiport (periplasm), no gene assigned.

Genes: NL_bin_38_GM000271, NL_bin_38_GM000529, NL_bin_38_GM000754, NL_bin_38_GM000113, NL_bin_38_GM000112, NL_bin_38_GM000236, NL_bin_38_GM000636, NL_bin_38_GM000328, NL_bin_38_GM000329, NL_bin_38_GM000330, NL_bin_38_GM000159, NL_bin_38_GM000290, NL_bin_38_GM000654, NL_bin_38_GM000803, NL_bin_38_GM000568, NL_bin_38_GM000658, NL_bin_38_GM000660, NL_bin_38_GM000055, NL_bin_38_GM000768, NL_bin_38_GM001719, NL_bin_38_GM001601, NL_bin_38_GM001602, NL_bin_38_GM001600, NL_bin_38_GM001603, NL_bin_38_GM001606, NL_bin_38_GM001365, NL_bin_38_GM001502, NL_bin_38_GM000450, NL_bin_38_GM000518, NL_bin_38_GM000199, NL_bin_38_GM000291, NL_bin_38_GM000200, NL_bin_38_GM000416, NL_bin_38_GM001450, NL_bin_38_GM000089, NL_bin_38_GM000222, NL_bin_38_GM000876, NL_bin_38_GM000377, NL_bin_38_GM000378, NL_bin_38_GM000695, NL_bin_38_GM000767, NL_bin_38_GM000162